One subsystem of Achromobacter xylosoxidans GCA_001299015.1 (cristalzucsd/Achromobacter_xylosoxidans), a genome-scale metabolic model of Achromobacter xylosoxidans: 27 reactions and 22 genes.
The model file names no subsystems; reactions are grouped by the subsystem or pathway that their identifiers have in BiGG, VMH, KEGG or MetaCyc, so a group may be only a fragment of its pathway.

- (S)-Dihydroorotate + H2O <-> H+ + N-Carbamoyl-L-aspartate in the cytoplasm. Dihydroorotase (EC 3.5.2.3), encoded by G_CUJ44906__46__1. Rhea 24296, 24298; KEGG R01993; MetaNetX MNXR97428.
- H+ + Orotidine 5'-phosphate -> UMP + CO2 in the cytoplasm. Orotidine-5'-phosphate decarboxylase (EC 4.1.1.23), encoded by G_CUJ19022__46__1. Rhea 11597, 11599; KEGG R00965; MetaNetX MNXR102190.
- Orotidine 5'-phosphate + Diphosphate <-> 5-Phospho-alpha-D-ribose 1-diphosphate + Orotate in the cytoplasm. Orotate phosphoribosyltransferase (EC 2.4.2.10), encoded by G_CUI96551__46__1. Rhea 10381, 10383; KEGG R01870; MetaNetX MNXR102231.
- L-Glutamine + H2O + 5-Phospho-alpha-D-ribose 1-diphosphate -> Diphosphate + L-Glutamate + 5-Phospho-beta-D-ribosylamine in the cytoplasm. Glutamine phosphoribosyldiphosphate amidotransferase (EC 2.4.2.14), encoded by G_CUJ60450__46__1 or G_CUJ60450__46__1. Rhea 14905, 14908; KEGG R01072; MetaNetX MNXR100287.
- ATP + Glycine + 5-Phospho-beta-D-ribosylamine <-> H+ + ADP + Phosphate + N1-(5-Phospho-D-ribosyl)glycinamide in the cytoplasm. Phosphoribosylglycinamide synthase (EC 6.3.4.13), encoded by G_CUJ62483__46__1. KEGG R04144; MetaNetX MNXR103139.
- ATP + Formate + N1-(5-Phospho-D-ribosyl)glycinamide -> H+ + ADP + Phosphate + N2-Formyl-N1-(5-phospho-D-ribosyl)glycinamide in the cytoplasm. GAR transformylase-T (EC 2.1.2.-), encoded by G_CUI97446__46__1. Rhea 24830, 24832; KEGG R06974; MetaNetX MNXR100042.
- ATP + L-Glutamine + H2O + N2-Formyl-N1-(5-phospho-D-ribosyl)glycinamide -> 2-(Formamido)-N1-(5-phospho-D-ribosyl)acetamidine + H+ + ADP + Phosphate + L-Glutamate in the cytoplasm. Phosphoribosylformylglycinamidine synthase (EC 6.3.5.3), encoded by G_CUI32509__46__1 or G_CUI32509__46__1. Rhea 17132, 17129; MetaNetX MNXR138721.
- 2-(Formamido)-N1-(5-phospho-D-ribosyl)acetamidine + ATP -> 2 H+ + ADP + 5-amino-1-(5-phospho-D-ribosyl)imidazole + Phosphate in the cytoplasm. Phosphoribosylaminoimidazole synthase (EC 6.3.3.1), encoded by G_CUJ47090__46__1. Rhea 23033, 23032; MetaNetX MNXR138720.
- 5-amino-1-(5-phospho-D-ribosyl)imidazole + ATP + Bicarbonate -> H+ + ADP + Phosphate + 5-phosphoribosyl-5-carboxyaminoimidazole in the cytoplasm. Phosphoribosylaminoimidazole carboxylase (EC 6.3.4.18), encoded by G_CUJ29559__46__1. Rhea 19318, 19320; MetaNetX MNXR95644.
- 5-amino-1-(5-phospho-D-ribosyl)imidazole-4-carboxylate <-> 5-phosphoribosyl-5-carboxyaminoimidazole in the cytoplasm. Phosphoribosylaminoimidazole carboxylase (mutase rxn) (EC 5.4.99.18), encoded by G_CUJ29586__46__1. Rhea 13194, 13196; KEGG R07405; MetaNetX MNXR95645.
- 10-Formyltetrahydrofolate + N1-(5-Phospho-D-ribosyl)glycinamide <-> H+ + 5,6,7,8-Tetrahydrofolate + N2-Formyl-N1-(5-phospho-D-ribosyl)glycinamide in the cytoplasm. Phosphoribosylglycinamide formyltransferase (EC 2.1.2.2), encoded by G_CUI28861__46__1. Rhea 15053, 15054; KEGG R04325; MetaNetX MNXR99623.
- 10-Formyltetrahydrofolate + 5-Amino-1-(5-Phospho-D-ribosyl)imidazole-4-carboxamide <-> 5,6,7,8-Tetrahydrofolate + 5-Formamido-1-(5-phospho-D-ribosyl)imidazole-4-carboxamide in the cytoplasm. Phosphoribosylaminoimidazolecarboxamide formyltransferase (EC 2.1.2.3), encoded by G_CUJ67194__46__1. Rhea 22192, 22193; KEGG R04560; MetaNetX MNXR95639.
- IMP + H2O <-> 5-Formamido-1-(5-phospho-D-ribosyl)imidazole-4-carboxamide in the cytoplasm. IMP cyclohydrolase (EC 2.1.2.3, 3.5.4.10), encoded by G_CUJ67194__46__1. Rhea 18446, 18445; KEGG R01127; MetaNetX MNXR100783.
- (S)-Dihydroorotate + Ubiquinone-8 -> Ubiquinol-8 + Orotate in the cytoplasm. Dihydoorotic acid dehydrogenase (quinone8), encoded by G_CUJ66760__46__1. Rhea 28689, 28688; MetaNetX MNXR97418.
- ATP + UTP + L-Glutamine + H2O -> 2 H+ + CTP + ADP + Phosphate + L-Glutamate in the cytoplasm. CTP synthase (glutamine) (EC 6.3.4.2), encoded by G_CUI71963__46__1. Rhea 26427, 26429; KEGG R00573; MetaNetX MNXR96945.
- L-Aspartate + Carbamoyl phosphate -> H+ + Phosphate + N-Carbamoyl-L-aspartate in the cytoplasm. Aspartate carbamoyltransferase (EC 2.1.3.2), encoded by G_CUJ71658__46__1 or G_CUI66130__46__1. Rhea 20015, 20014; KEGG R01397; MetaNetX MNXR96080.
- L-Aspartate + 5-amino-1-(5-phospho-D-ribosyl)imidazole-4-carboxylate + ATP -> H+ + ADP + Phosphate + (S)-2-[5-Amino-1-(5-phospho-D-ribosyl)imidazole-4-carboxamido]succinate in the cytoplasm. Phosphoribosylaminoimidazolesuccinocarboxamide synthase (EC 6.3.2.6), encoded by G_CUJ29652__46__1. Rhea 22631, 22628; KEGG R04591; MetaNetX MNXR108987.
- (S)-2-[5-Amino-1-(5-phospho-D-ribosyl)imidazole-4-carboxamido]succinate <-> 5-Amino-1-(5-Phospho-D-ribosyl)imidazole-4-carboxamide + Fumarate in the cytoplasm. Adenylosuccinate lyase (EC 4.3.2.2), encoded by G_CUI64474__46__1. Rhea 23920, 23923; KEGG R04559; MetaNetX MNXR108966.
- N6-(1,2-Dicarboxyethyl)-AMP <-> Fumarate + AMP in the cytoplasm. Adenylsuccinate lyase (EC 4.3.2.2), encoded by G_CUI64474__46__1. Rhea 16854, 16853; KEGG R01083; MetaNetX MNXR95493.
- (S)-Dihydroorotate + Fumarate -> Orotate + Succinate in the cytoplasm. Fumarate dependent DHORD (EC 1.3.98.1), no gene assigned. Rhea 30059, 30060; KEGG R01867; MetaNetX MNXR97425.
- GMP-N-?-(N-?-acetyl lysine methyl ester) 5'-phosphoramidate + H2O -> N-?-acetyl lysine methyl ester + GMP in the cytoplasm. Purine Nucleoside Phorphoramidase, encoded by G_CUI85968__46__1.
- 2 H+ + GMP + NADPH -> IMP + Ammonium + NADP+ in the cytoplasm. GMP reductase (EC 1.7.1.7), encoded by G_CUI35596__46__1. Rhea 17186, 17188; KEGG R01134; MetaNetX MNXR100382.
- IMP + NAD+ + H2O -> H+ + Xanthosine 5'-phosphate + NADH in the cytoplasm. IMP dehydrogenase (EC 1.1.1.205), encoded by G_CUI35596__46__1. Rhea 11711, 11710; KEGG R01130; MetaNetX MNXR100830.
- ATP + L-Glutamine + Xanthosine 5'-phosphate + H2O -> 2 H+ + Diphosphate + L-Glutamate + GMP + AMP in the cytoplasm. GMP synthase (EC 6.3.5.2), encoded by G_CUI35630__46__1. Rhea 11680, 11682; KEGG R01231; MetaNetX MNXR100384.
- Ammonium + ATP + Xanthosine 5'-phosphate -> 2 H+ + Diphosphate + GMP + AMP in the cytoplasm. GMP synthase (EC 6.3.5.2), encoded by G_CUI35630__46__1. Rhea 18304, 18303; KEGG R01230; MetaNetX MNXR100383.
- L-Aspartate + IMP + GTP -> 2 H+ + Phosphate + GDP + N6-(1,2-Dicarboxyethyl)-AMP in the cytoplasm. Adenylosuccinate synthase (EC 6.3.4.4), encoded by G_CUJ61422__46__1. Rhea 15755, 15756; KEGG R01135; MetaNetX MNXR95495.
- (S)-Dihydroorotate + Menaquinone 8 -> Menaquinol 8 + Orotate in the cytoplasm. Dihydroorotic acid (menaquinone-8), no gene assigned. Rhea 29200, 29201; MetaNetX MNXR97421.

Genes: G_CUJ44906__46__1, G_CUJ19022__46__1, G_CUI96551__46__1, G_CUJ67194__46__1, G_CUI35596__46__1, G_CUJ29586__46__1, G_CUI64474__46__1, G_CUJ66760__46__1, G_CUI71963__46__1, G_CUJ61422__46__1, G_CUJ71658__46__1, G_CUI66130__46__1, G_CUI35630__46__1, G_CUI97446__46__1, G_CUJ60450__46__1, G_CUJ62483__46__1, G_CUI32509__46__1, G_CUJ29559__46__1, G_CUJ29652__46__1, G_CUJ47090__46__1, G_CUI85968__46__1, G_CUI28861__46__1

Subsystem: Purine and Pyrimidine Biosynthesis